One subsystem of modelKMX_BGL (edkerk/pcSecYeastSpecies), a genome-scale metabolic model of an organism or community that the file does not name: 21465 reactions and 269 genes (part 13 of 97).
The model file names no subsystems; reactions are grouped by the subsystem or pathway that their identifiers have in BiGG, VMH, KEGG or MetaCyc, so a group may be only a fragment of its pathway.

1663. KLMA_30305_M8_COPII_common_ERGLA_Sec12p_Sar1p_Sec23p_Sec24p_Erv29p COPII formation
   KLMA_30305_M8_COP_coated [endoplasmic reticulum] => KLMA 30305 M8 COP coated [cytoplasm]

1664. KLMA_30305_M8_COPII_common_ERGLA_Ypt1p_Uso1p_bug1p_Bet3p_Bet5p_Trs20p_Trs23p_Trs31p_Trs33p COPII fusion
   H2O [cytoplasm] + GTP [cytoplasm] + KLMA 30305 M8 COP coated [cytoplasm] => H+ [cytoplasm] + phosphate [cytoplasm] + GDP [cytoplasm] + KLMA 30305 M8[Golgi] [Golgi]

1665. KLMA 30305 M9 ERAD misfold sec Kar2p complex
   18 H2O[endoplasmic reticulum] + 18 ATP [endoplasmic reticulum] + KLMA_30305_M9 [endoplasmic reticulum] => 18 H+[endoplasmic reticulum] + 18 phosphate [endoplasmic reticulum] + 18 ADP [endoplasmic reticulum] + KLMA_30305_M9_misf [endoplasmic reticulum]

1666. KLMA_30305_M9_ER demanosylation_s_ERAD3A_sec_Mns1p_complex
   2 H2O[endoplasmic reticulum] + KLMA_30305_M9_misf_G1 [endoplasmic reticulum] => 2 D-mannose [endoplasmic reticulum] + KLMA_30305_M9_misf_G2 [endoplasmic reticulum]

1667. KLMA_30305_M9_ERNG_FL_NG_Htm1p_Pdi1P complex ER demanosylation
   2 H2O[endoplasmic reticulum] + KLMA_30305_M9_misf_G2 [endoplasmic reticulum] => 2 D-mannose [endoplasmic reticulum] + KLMA_30305_M9_misf_G3 [endoplasmic reticulum]

1668. KLMA 30305 M9 cycle accumulation sec acc kar2p complex
   180 H2O[endoplasmic reticulum] + 180 ATP [endoplasmic reticulum] + KLMA_30305_M9_misf2 [endoplasmic reticulum] => 180 H+[endoplasmic reticulum] + 180 phosphate [endoplasmic reticulum] + 180 ADP [endoplasmic reticulum] + KLMA_30305_M9_misfolding_acc [endoplasmic reticulum]

1669. KLMA 30310 ERAD misfold sec Kar2p complex
   12 H2O[endoplasmic reticulum] + 12 ATP [endoplasmic reticulum] + KLMA_30310 [endoplasmic reticulum] => 12 H+[endoplasmic reticulum] + 12 phosphate [endoplasmic reticulum] + 12 ADP [endoplasmic reticulum] + KLMA_30310_misf [endoplasmic reticulum]

1670. KLMA 30310 cycle accumulation sec acc kar2p complex
   120 H2O[endoplasmic reticulum] + 120 ATP [endoplasmic reticulum] + KLMA_30310_misf2 [endoplasmic reticulum] => 120 H+[endoplasmic reticulum] + 120 phosphate [endoplasmic reticulum] + 120 ADP [endoplasmic reticulum] + KLMA_30310_misfolding_acc [endoplasmic reticulum]

1671. KLMA_30310_COPII_TransM_ERGL1B_sec_Sec12p_Sar1p_Sec23p_Sec24p_Bet1p_Bos1p_complex Pre budding complex forming for soluble proteins
   H2O[endoplasmic reticulum] + GTP [endoplasmic reticulum] + KLMA_30310 [endoplasmic reticulum] => H+[endoplasmic reticulum] + GDP [endoplasmic reticulum] + phosphate [endoplasmic reticulum] + KLMA_30310_COP_coated [endoplasmic reticulum]

1672. KLMA_30310_COPII_common_ERGLA_Sec12p_Sar1p_Sec23p_Sec24p_Erv29p COPII formation
   KLMA_30310_COP_coated [endoplasmic reticulum] => KLMA 30310 COP coated [cytoplasm]

1673. KLMA_30310_COPII_common_ERGLA_Ypt1p_Uso1p_bug1p_Bet3p_Bet5p_Trs20p_Trs23p_Trs31p_Trs33p COPII fusion
   H2O [cytoplasm] + GTP [cytoplasm] + KLMA 30310 COP coated [cytoplasm] => H+ [cytoplasm] + phosphate [cytoplasm] + GDP [cytoplasm] + KLMA_30310[Golgi] [Golgi]

1674. KLMA 30327 ERAD misfold sec Kar2p complex
   18 H2O[endoplasmic reticulum] + 18 ATP [endoplasmic reticulum] + KLMA_30327 [endoplasmic reticulum] => 18 H+[endoplasmic reticulum] + 18 phosphate [endoplasmic reticulum] + 18 ADP [endoplasmic reticulum] + KLMA_30327_misf [endoplasmic reticulum]

1675. KLMA 30327 cycle accumulation sec acc kar2p complex
   180 H2O[endoplasmic reticulum] + 180 ATP [endoplasmic reticulum] + KLMA_30327_misf2 [endoplasmic reticulum] => 180 H+[endoplasmic reticulum] + 180 phosphate [endoplasmic reticulum] + 180 ADP [endoplasmic reticulum] + KLMA_30327_misfolding_acc [endoplasmic reticulum]

1676. KLMA_30327_COPII_TransM_ERGL1B_sec_Sec12p_Sar1p_Sec23p_Sec24p_Bet1p_Bos1p_complex Pre budding complex forming for soluble proteins
   H2O[endoplasmic reticulum] + GTP [endoplasmic reticulum] + KLMA_30327 [endoplasmic reticulum] => H+[endoplasmic reticulum] + GDP [endoplasmic reticulum] + phosphate [endoplasmic reticulum] + KLMA_30327_COP_coated [endoplasmic reticulum]

1677. KLMA_30327_COPII_common_ERGLA_Sec12p_Sar1p_Sec23p_Sec24p_Erv29p COPII formation
   KLMA_30327_COP_coated [endoplasmic reticulum] => KLMA 30327 COP coated [cytoplasm]

1678. KLMA_30327_COPII_common_ERGLA_Ypt1p_Uso1p_bug1p_Bet3p_Bet5p_Trs20p_Trs23p_Trs31p_Trs33p COPII fusion
   H2O [cytoplasm] + GTP [cytoplasm] + KLMA 30327 COP coated [cytoplasm] => H+ [cytoplasm] + phosphate [cytoplasm] + GDP [cytoplasm] + KLMA_30327[Golgi] [Golgi]

1679. KLMA 30348 ERAD misfold sec Kar2p complex
   8 H2O[endoplasmic reticulum] + 8 ATP [endoplasmic reticulum] + KLMA_30348 [endoplasmic reticulum] => 8 H+[endoplasmic reticulum] + 8 phosphate [endoplasmic reticulum] + 8 ADP [endoplasmic reticulum] + KLMA_30348_misf [endoplasmic reticulum]

1680. KLMA 30348 cycle accumulation sec acc kar2p complex
   80 H2O[endoplasmic reticulum] + 80 ATP [endoplasmic reticulum] + KLMA_30348_misf2 [endoplasmic reticulum] => 80 H+[endoplasmic reticulum] + 80 phosphate [endoplasmic reticulum] + 80 ADP [endoplasmic reticulum] + KLMA_30348_misfolding_acc [endoplasmic reticulum]

1681. KLMA_30348_COPII_TransM_ERGL1B_sec_Sec12p_Sar1p_Sec23p_Sec24p_Bet1p_Bos1p_complex Pre budding complex forming for soluble proteins
   H2O[endoplasmic reticulum] + GTP [endoplasmic reticulum] + KLMA_30348 [endoplasmic reticulum] => H+[endoplasmic reticulum] + GDP [endoplasmic reticulum] + phosphate [endoplasmic reticulum] + KLMA_30348_COP_coated [endoplasmic reticulum]

1682. KLMA_30348_COPII_common_ERGLA_Sec12p_Sar1p_Sec23p_Sec24p_Erv29p COPII formation
   KLMA_30348_COP_coated [endoplasmic reticulum] => KLMA 30348 COP coated [cytoplasm]

1683. KLMA_30348_COPII_common_ERGLA_Ypt1p_Uso1p_bug1p_Bet3p_Bet5p_Trs20p_Trs23p_Trs31p_Trs33p COPII fusion
   H2O [cytoplasm] + GTP [cytoplasm] + KLMA 30348 COP coated [cytoplasm] => H+ [cytoplasm] + phosphate [cytoplasm] + GDP [cytoplasm] + KLMA_30348[Golgi] [Golgi]

1684. KLMA_30349_OG_M1_ERNG_FLI_NG_Cwh41p_complex ER Glycan trimming I
   H2O[endoplasmic reticulum] + KLMA_30349_OG_M1_G3M9 [endoplasmic reticulum] => D-glucose[endoplasmic reticulum] + KLMA_30349_OG_M1_G2M9 [endoplasmic reticulum]

1685. KLMA_30349_OG_M1_ERNG_FLII_NG_Rot2p_complex ER Glycan trimming II
   H2O[endoplasmic reticulum] + KLMA_30349_OG_M1_G2M9 [endoplasmic reticulum] => D-glucose[endoplasmic reticulum] + KLMA_30349_OG_M1_G1M9 [endoplasmic reticulum]

1686. KLMA_30349_OG_M1_ERNG_FLIII_NG_Rot2p_complex ER Glycan trimming III
   H2O[endoplasmic reticulum] + KLMA_30349_OG_M1_G1M9 [endoplasmic reticulum] => D-glucose[endoplasmic reticulum] + KLMA_30349_OG_M1_M9 [endoplasmic reticulum]

1687. KLMA_30349_OG_M1_ERNG_FLIV_NG_Mns1p_complex ER demanosylation I
   H2O[endoplasmic reticulum] + KLMA_30349_OG_M1_M9 [endoplasmic reticulum] => D-mannose [endoplasmic reticulum] + KLMA_30349_OG_M1_M8 [endoplasmic reticulum]

1688. KLMA_30349_OG_M1_M8_COPII_TransM_ERGL1B_sec_Sec12p_Sar1p_Sec23p_Sec24p_Bet1p_Bos1p_complex Pre budding complex forming for soluble proteins
   H2O[endoplasmic reticulum] + GTP [endoplasmic reticulum] + KLMA_30349_OG_M1_M8 [endoplasmic reticulum] => H+[endoplasmic reticulum] + GDP [endoplasmic reticulum] + phosphate [endoplasmic reticulum] + KLMA_30349_OG_M1_M8_COP_coated [endoplasmic reticulum]

1689. KLMA_30349_OG_M1_M8_COPII_common_ERGLA_Sec12p_Sar1p_Sec23p_Sec24p_Erv29p COPII formation
   KLMA_30349_OG_M1_M8_COP_coated [endoplasmic reticulum] => KLMA 30349 OG M1 M8 COP coated [cytoplasm]

1690. KLMA_30349_OG_M1_M8_COPII_common_ERGLA_Ypt1p_Uso1p_bug1p_Bet3p_Bet5p_Trs20p_Trs23p_Trs31p_Trs33p COPII fusion
   H2O [cytoplasm] + GTP [cytoplasm] + KLMA 30349 OG M1 M8 COP coated [cytoplasm] => H+ [cytoplasm] + phosphate [cytoplasm] + GDP [cytoplasm] + KLMA 30349 OG M1 M8[Golgi] [Golgi]

1691. KLMA 30349 OG M1 M9 ERAD misfold sec Kar2p complex
   11 H2O[endoplasmic reticulum] + 11 ATP [endoplasmic reticulum] + KLMA_30349_OG_M1_M9 [endoplasmic reticulum] => 11 H+[endoplasmic reticulum] + 11 phosphate [endoplasmic reticulum] + 11 ADP [endoplasmic reticulum] + KLMA_30349_OG_M1_M9_misf [endoplasmic reticulum]

1692. KLMA_30349_OG_M1_M9_ER demanosylation_s_ERAD3A_sec_Mns1p_complex
   H2O[endoplasmic reticulum] + KLMA_30349_OG_M1_M9_misf_G1 [endoplasmic reticulum] => D-mannose [endoplasmic reticulum] + KLMA_30349_OG_M1_M9_misf_G2 [endoplasmic reticulum]

1693. KLMA_30349_OG_M1_M9_ERNG_FL_NG_Htm1p_Pdi1P complex ER demanosylation
   H2O[endoplasmic reticulum] + KLMA_30349_OG_M1_M9_misf_G2 [endoplasmic reticulum] => D-mannose [endoplasmic reticulum] + KLMA_30349_OG_M1_M9_misf_G3 [endoplasmic reticulum]

1694. KLMA 30349 OG M1 M9 cycle accumulation sec acc kar2p complex
   110 H2O[endoplasmic reticulum] + 110 ATP [endoplasmic reticulum] + KLMA_30349_OG_M1_M9_misf2 [endoplasmic reticulum] => 110 H+[endoplasmic reticulum] + 110 phosphate [endoplasmic reticulum] + 110 ADP [endoplasmic reticulum] + KLMA_30349_OG_M1_M9_misfolding_acc [endoplasmic reticulum]

1695. KLMA 30352 ERAD misfold sec Kar2p complex
   21 H2O[endoplasmic reticulum] + 21 ATP [endoplasmic reticulum] + KLMA_30352 [endoplasmic reticulum] => 21 H+[endoplasmic reticulum] + 21 phosphate [endoplasmic reticulum] + 21 ADP [endoplasmic reticulum] + KLMA_30352_misf [endoplasmic reticulum]

1696. KLMA 30352 cycle accumulation sec acc kar2p complex
   210 H2O[endoplasmic reticulum] + 210 ATP [endoplasmic reticulum] + KLMA_30352_misf2 [endoplasmic reticulum] => 210 H+[endoplasmic reticulum] + 210 phosphate [endoplasmic reticulum] + 210 ADP [endoplasmic reticulum] + KLMA_30352_misfolding_acc [endoplasmic reticulum]

1697. KLMA_30352_COPII_TransM_ERGL1B_sec_Sec12p_Sar1p_Sec23p_Sec24p_Bet1p_Bos1p_complex Pre budding complex forming for soluble proteins
   H2O[endoplasmic reticulum] + GTP [endoplasmic reticulum] + KLMA_30352 [endoplasmic reticulum] => H+[endoplasmic reticulum] + GDP [endoplasmic reticulum] + phosphate [endoplasmic reticulum] + KLMA_30352_COP_coated [endoplasmic reticulum]

1698. KLMA_30352_COPII_common_ERGLA_Sec12p_Sar1p_Sec23p_Sec24p_Erv29p COPII formation
   KLMA_30352_COP_coated [endoplasmic reticulum] => KLMA 30352 COP coated [cytoplasm]

1699. KLMA_30352_COPII_common_ERGLA_Ypt1p_Uso1p_bug1p_Bet3p_Bet5p_Trs20p_Trs23p_Trs31p_Trs33p COPII fusion
   H2O [cytoplasm] + GTP [cytoplasm] + KLMA 30352 COP coated [cytoplasm] => H+ [cytoplasm] + phosphate [cytoplasm] + GDP [cytoplasm] + KLMA_30352[Golgi] [Golgi]

1700. KLMA_30357_ERNG_FLI_NG_Cwh41p_complex ER Glycan trimming I
   H2O[endoplasmic reticulum] + KLMA_30357_G3M9 [endoplasmic reticulum] => D-glucose[endoplasmic reticulum] + KLMA_30357_G2M9 [endoplasmic reticulum]

1701. KLMA_30357_ERNG_FLII_NG_Rot2p_complex ER Glycan trimming II
   H2O[endoplasmic reticulum] + KLMA_30357_G2M9 [endoplasmic reticulum] => D-glucose[endoplasmic reticulum] + KLMA_30357_G1M9 [endoplasmic reticulum]

1702. KLMA_30357_ERNG_FLIII_NG_Rot2p_complex ER Glycan trimming III
   H2O[endoplasmic reticulum] + KLMA_30357_G1M9 [endoplasmic reticulum] => D-glucose[endoplasmic reticulum] + KLMA_30357_M9 [endoplasmic reticulum]

1703. KLMA_30357_ERNG_FLIV_NG_Mns1p_complex ER demanosylation I
   H2O[endoplasmic reticulum] + KLMA_30357_M9 [endoplasmic reticulum] => D-mannose [endoplasmic reticulum] + KLMA_30357_M8 [endoplasmic reticulum]

1704. KLMA_30357_M8_COPII_TransM_ERGL1B_sec_Sec12p_Sar1p_Sec23p_Sec24p_Bet1p_Bos1p_complex Pre budding complex forming for soluble proteins
   H2O[endoplasmic reticulum] + GTP [endoplasmic reticulum] + KLMA_30357_M8 [endoplasmic reticulum] => H+[endoplasmic reticulum] + GDP [endoplasmic reticulum] + phosphate [endoplasmic reticulum] + KLMA_30357_M8_COP_coated [endoplasmic reticulum]

1705. KLMA_30357_M8_COPII_common_ERGLA_Sec12p_Sar1p_Sec23p_Sec24p_Erv29p COPII formation
   KLMA_30357_M8_COP_coated [endoplasmic reticulum] => KLMA 30357 M8 COP coated [cytoplasm]

1706. KLMA_30357_M8_COPII_common_ERGLA_Ypt1p_Uso1p_bug1p_Bet3p_Bet5p_Trs20p_Trs23p_Trs31p_Trs33p COPII fusion
   H2O [cytoplasm] + GTP [cytoplasm] + KLMA 30357 M8 COP coated [cytoplasm] => H+ [cytoplasm] + phosphate [cytoplasm] + GDP [cytoplasm] + KLMA 30357 M8[Golgi] [Golgi]

1707. KLMA 30357 M9 ERAD misfold sec Kar2p complex
   9 H2O[endoplasmic reticulum] + 9 ATP [endoplasmic reticulum] + KLMA_30357_M9 [endoplasmic reticulum] => 9 H+[endoplasmic reticulum] + 9 phosphate [endoplasmic reticulum] + 9 ADP [endoplasmic reticulum] + KLMA_30357_M9_misf [endoplasmic reticulum]

1708. KLMA_30357_M9_ER demanosylation_s_ERAD3A_sec_Mns1p_complex
   H2O[endoplasmic reticulum] + KLMA_30357_M9_misf_G1 [endoplasmic reticulum] => D-mannose [endoplasmic reticulum] + KLMA_30357_M9_misf_G2 [endoplasmic reticulum]

1709. KLMA_30357_M9_ERNG_FL_NG_Htm1p_Pdi1P complex ER demanosylation
   H2O[endoplasmic reticulum] + KLMA_30357_M9_misf_G2 [endoplasmic reticulum] => D-mannose [endoplasmic reticulum] + KLMA_30357_M9_misf_G3 [endoplasmic reticulum]

1710. KLMA 30357 M9 cycle accumulation sec acc kar2p complex
   90 H2O[endoplasmic reticulum] + 90 ATP [endoplasmic reticulum] + KLMA_30357_M9_misf2 [endoplasmic reticulum] => 90 H+[endoplasmic reticulum] + 90 phosphate [endoplasmic reticulum] + 90 ADP [endoplasmic reticulum] + KLMA_30357_M9_misfolding_acc [endoplasmic reticulum]

1711. KLMA_30378_OG_M1_ERNG_FLI_NG_Cwh41p_complex ER Glycan trimming I
   2 H2O[endoplasmic reticulum] + KLMA_30378_OG_M1_G3M9 [endoplasmic reticulum] => 2 D-glucose[endoplasmic reticulum] + KLMA_30378_OG_M1_G2M9 [endoplasmic reticulum]

1712. KLMA_30378_OG_M1_ERNG_FLII_NG_Rot2p_complex ER Glycan trimming II
   2 H2O[endoplasmic reticulum] + KLMA_30378_OG_M1_G2M9 [endoplasmic reticulum] => 2 D-glucose[endoplasmic reticulum] + KLMA_30378_OG_M1_G1M9 [endoplasmic reticulum]

1713. KLMA_30378_OG_M1_ERNG_FLIII_NG_Rot2p_complex ER Glycan trimming III
   2 H2O[endoplasmic reticulum] + KLMA_30378_OG_M1_G1M9 [endoplasmic reticulum] => 2 D-glucose[endoplasmic reticulum] + KLMA_30378_OG_M1_M9 [endoplasmic reticulum]

1714. KLMA_30378_OG_M1_ERNG_FLIV_NG_Mns1p_complex ER demanosylation I
   2 H2O[endoplasmic reticulum] + KLMA_30378_OG_M1_M9 [endoplasmic reticulum] => 2 D-mannose [endoplasmic reticulum] + KLMA_30378_OG_M1_M8 [endoplasmic reticulum]

1715. KLMA_30378_OG_M1_M8_COPII_TransM_ERGL1B_sec_Sec12p_Sar1p_Sec23p_Sec24p_Bet1p_Bos1p_complex Pre budding complex forming for soluble proteins
   H2O[endoplasmic reticulum] + GTP [endoplasmic reticulum] + KLMA_30378_OG_M1_M8 [endoplasmic reticulum] => H+[endoplasmic reticulum] + GDP [endoplasmic reticulum] + phosphate [endoplasmic reticulum] + KLMA_30378_OG_M1_M8_COP_coated [endoplasmic reticulum]

1716. KLMA_30378_OG_M1_M8_COPII_common_ERGLA_Sec12p_Sar1p_Sec23p_Sec24p_Erv29p COPII formation
   KLMA_30378_OG_M1_M8_COP_coated [endoplasmic reticulum] => KLMA 30378 OG M1 M8 COP coated [cytoplasm]

1717. KLMA_30378_OG_M1_M8_COPII_common_ERGLA_Ypt1p_Uso1p_bug1p_Bet3p_Bet5p_Trs20p_Trs23p_Trs31p_Trs33p COPII fusion
   H2O [cytoplasm] + GTP [cytoplasm] + KLMA 30378 OG M1 M8 COP coated [cytoplasm] => H+ [cytoplasm] + phosphate [cytoplasm] + GDP [cytoplasm] + KLMA 30378 OG M1 M8[Golgi] [Golgi]

1718. KLMA 30378 OG M1 M9 ERAD misfold sec Kar2p complex
   19 H2O[endoplasmic reticulum] + 19 ATP [endoplasmic reticulum] + KLMA_30378_OG_M1_M9 [endoplasmic reticulum] => 19 H+[endoplasmic reticulum] + 19 phosphate [endoplasmic reticulum] + 19 ADP [endoplasmic reticulum] + KLMA_30378_OG_M1_M9_misf [endoplasmic reticulum]

1719. KLMA_30378_OG_M1_M9_ER demanosylation_s_ERAD3A_sec_Mns1p_complex
   2 H2O[endoplasmic reticulum] + KLMA_30378_OG_M1_M9_misf_G1 [endoplasmic reticulum] => 2 D-mannose [endoplasmic reticulum] + KLMA_30378_OG_M1_M9_misf_G2 [endoplasmic reticulum]

1720. KLMA_30378_OG_M1_M9_ERNG_FL_NG_Htm1p_Pdi1P complex ER demanosylation
   2 H2O[endoplasmic reticulum] + KLMA_30378_OG_M1_M9_misf_G2 [endoplasmic reticulum] => 2 D-mannose [endoplasmic reticulum] + KLMA_30378_OG_M1_M9_misf_G3 [endoplasmic reticulum]

1721. KLMA 30378 OG M1 M9 cycle accumulation sec acc kar2p complex
   190 H2O[endoplasmic reticulum] + 190 ATP [endoplasmic reticulum] + KLMA_30378_OG_M1_M9_misf2 [endoplasmic reticulum] => 190 H+[endoplasmic reticulum] + 190 phosphate [endoplasmic reticulum] + 190 ADP [endoplasmic reticulum] + KLMA_30378_OG_M1_M9_misfolding_acc [endoplasmic reticulum]

1722. KLMA_80122_GPI_GPI transfer using sugar and lipid dispatched from misfolded GPI protein_GPIR_complex
   6-O-2-O-alpha-D-mannosyl-(1-2)-{alpha-D-mannosyl-2-O-((2-aminoethyl)phosphoryl)-(1-2)-alpha-D-mannosyl-(1-6)-2-O-((2-aminoethyl)phosphoryl)-alpha-D-mannosyl-(1-4)-alpha-D-glucosaminyl}-O-inositol-P-ceramide C (C26) [endoplasmic reticulum] + KLMA_80122 [endoplasmic reticulum] => H2O[endoplasmic reticulum] + KLMA_80122_GPI_G6 [endoplasmic reticulum]

1723. KLMA_80122_GPI_G6_OG_EROG_Pmt2p_Pmt5p_Pmt1p_Pmt6p_Pmt4p_Pmt3p_complex ER O-glycosylation
   dolichyl D-mannosyl phosphate [endoplasmic reticulum] + KLMA_80122_GPI_G6 [endoplasmic reticulum] => dolichyl phosphate[endoplasmic reticulum] + KLMA_80122_GPI_G6_OG_M1 [endoplasmic reticulum]

1724. KLMA_80122_GPI_G6_OG_M1_ERNG_NG_OSTC_complex ER N-glycosylation
   Glucose(3)Mannose(9)GlucoseNAc(2)-PP-dolichol [endoplasmic reticulum] + KLMA_80122_GPI_G6_OG_M1 [endoplasmic reticulum] => dolichyl phosphate[endoplasmic reticulum] + KLMA_80122_GPI_G6_OG_M1_G3M9 [endoplasmic reticulum]

1725. KLMA_80122_GPI_G6_OG_M1_ERNG_FLI_NG_Cwh41p_complex ER Glycan trimming I
   H2O[endoplasmic reticulum] + KLMA_80122_GPI_G6_OG_M1_G3M9 [endoplasmic reticulum] => D-glucose[endoplasmic reticulum] + KLMA_80122_GPI_G6_OG_M1_G2M9 [endoplasmic reticulum]

1726. KLMA_80122_GPI_G6_OG_M1_ERNG_FLII_NG_Rot2p_complex ER Glycan trimming II
   H2O[endoplasmic reticulum] + KLMA_80122_GPI_G6_OG_M1_G2M9 [endoplasmic reticulum] => D-glucose[endoplasmic reticulum] + KLMA_80122_GPI_G6_OG_M1_G1M9 [endoplasmic reticulum]

1727. KLMA_80122_GPI_G6_OG_M1_ERNG_FLIII_NG_Rot2p_complex ER Glycan trimming III
   H2O[endoplasmic reticulum] + KLMA_80122_GPI_G6_OG_M1_G1M9 [endoplasmic reticulum] => D-glucose[endoplasmic reticulum] + KLMA_80122_GPI_G6_OG_M1_M9 [endoplasmic reticulum]

1728. KLMA_80122_GPI_G6_OG_M1_ERNG_FLIV_NG_Mns1p_complex ER demanosylation I
   H2O[endoplasmic reticulum] + KLMA_80122_GPI_G6_OG_M1_M9 [endoplasmic reticulum] => D-mannose [endoplasmic reticulum] + KLMA_80122_GPI_G6_OG_M1_M8 [endoplasmic reticulum]

1729. KLMA_80122_GPI_G6_OG_M1_M8_COPII_GPI_ERGL1C_sec_Sec12p_Sar1p_Sec23p_Sec24p_Emp24p_Erp1p_Erp2p_Erv25p_Bos1p_Bet1p_complex Pre budding complex forming for GPI-anchored proteins
   H2O[endoplasmic reticulum] + GTP [endoplasmic reticulum] + KLMA_80122_GPI_G6_OG_M1_M8 [endoplasmic reticulum] => H+[endoplasmic reticulum] + GDP [endoplasmic reticulum] + phosphate [endoplasmic reticulum] + KLMA_80122_GPI_G6_OG_M1_M8_GPI_G1_COP [endoplasmic reticulum]

1730. KLMA_80122_GPI_G6_OG_M1_M8_COPII_GPI_ERGLB_Sec13p_Sec31p_Sec16p_Sed4p_Sec5p_Sec17p COPII formation
   KLMA_80122_GPI_G6_OG_M1_M8_GPI_G1_COP [endoplasmic reticulum] => KLMA 80122 GPI G6 OG M1 M8 GPI G2 COP [cytoplasm]

1731. KLMA_80122_GPI_G6_OG_M1_M8_COPII_GPI_ERGLB_Ypt1p_Uso1p_bug1p_Bet3p_Bet5p_Trs20p_Trs23p_Trs31p_Trs33p COPII fusion
   H2O [cytoplasm] + GTP [cytoplasm] + KLMA 80122 GPI G6 OG M1 M8 GPI G2 COP [cytoplasm] => H+ [cytoplasm] + phosphate [cytoplasm] + GDP [cytoplasm] + KLMA 80122 GPI G6 OG M1 M8[Golgi] [Golgi]

1732. KLMA 80122 GPI G6 OG M1 M9 ERAD misfold sec Kar2p complex
   10 H2O[endoplasmic reticulum] + 10 ATP [endoplasmic reticulum] + KLMA_80122_GPI_G6_OG_M1_M9 [endoplasmic reticulum] => 10 H+[endoplasmic reticulum] + 10 phosphate [endoplasmic reticulum] + 10 ADP [endoplasmic reticulum] + KLMA_80122_GPI_G6_OG_M1_M9_misf [endoplasmic reticulum]

1733. KLMA 30412 ERAD misfold sec Kar2p complex
   7 H2O[endoplasmic reticulum] + 7 ATP [endoplasmic reticulum] + KLMA_30412 [endoplasmic reticulum] => 7 H+[endoplasmic reticulum] + 7 phosphate [endoplasmic reticulum] + 7 ADP [endoplasmic reticulum] + KLMA_30412_misf [endoplasmic reticulum]

1734. KLMA 30412 cycle accumulation sec acc kar2p complex
   70 H2O[endoplasmic reticulum] + 70 ATP [endoplasmic reticulum] + KLMA_30412_misf2 [endoplasmic reticulum] => 70 H+[endoplasmic reticulum] + 70 phosphate [endoplasmic reticulum] + 70 ADP [endoplasmic reticulum] + KLMA_30412_misfolding_acc [endoplasmic reticulum]

1735. KLMA_30412_COPII_TransM_ERGL1B_sec_Sec12p_Sar1p_Sec23p_Sec24p_Bet1p_Bos1p_complex Pre budding complex forming for soluble proteins
   H2O[endoplasmic reticulum] + GTP [endoplasmic reticulum] + KLMA_30412 [endoplasmic reticulum] => H+[endoplasmic reticulum] + GDP [endoplasmic reticulum] + phosphate [endoplasmic reticulum] + KLMA_30412_COP_coated [endoplasmic reticulum]

1736. KLMA_30412_COPII_common_ERGLA_Sec12p_Sar1p_Sec23p_Sec24p_Erv29p COPII formation
   KLMA_30412_COP_coated [endoplasmic reticulum] => KLMA 30412 COP coated [cytoplasm]

1737. KLMA_30412_COPII_common_ERGLA_Ypt1p_Uso1p_bug1p_Bet3p_Bet5p_Trs20p_Trs23p_Trs31p_Trs33p COPII fusion
   H2O [cytoplasm] + GTP [cytoplasm] + KLMA 30412 COP coated [cytoplasm] => H+ [cytoplasm] + phosphate [cytoplasm] + GDP [cytoplasm] + KLMA_30412[Golgi] [Golgi]

1738. KLMA 30418 ERAD misfold sec Kar2p complex
   13 H2O[endoplasmic reticulum] + 13 ATP [endoplasmic reticulum] + KLMA_30418 [endoplasmic reticulum] => 13 H+[endoplasmic reticulum] + 13 phosphate [endoplasmic reticulum] + 13 ADP [endoplasmic reticulum] + KLMA_30418_misf [endoplasmic reticulum]

1739. KLMA 30418 cycle accumulation sec acc kar2p complex
   130 H2O[endoplasmic reticulum] + 130 ATP [endoplasmic reticulum] + KLMA_30418_misf2 [endoplasmic reticulum] => 130 H+[endoplasmic reticulum] + 130 phosphate [endoplasmic reticulum] + 130 ADP [endoplasmic reticulum] + KLMA_30418_misfolding_acc [endoplasmic reticulum]

1740. KLMA_30418_COPII_TransM_ERGL1B_sec_Sec12p_Sar1p_Sec23p_Sec24p_Bet1p_Bos1p_complex Pre budding complex forming for soluble proteins
   H2O[endoplasmic reticulum] + GTP [endoplasmic reticulum] + KLMA_30418 [endoplasmic reticulum] => H+[endoplasmic reticulum] + GDP [endoplasmic reticulum] + phosphate [endoplasmic reticulum] + KLMA_30418_COP_coated [endoplasmic reticulum]

1741. KLMA_30418_COPII_common_ERGLA_Sec12p_Sar1p_Sec23p_Sec24p_Erv29p COPII formation
   KLMA_30418_COP_coated [endoplasmic reticulum] => KLMA 30418 COP coated [cytoplasm]

1742. KLMA_30418_COPII_common_ERGLA_Ypt1p_Uso1p_bug1p_Bet3p_Bet5p_Trs20p_Trs23p_Trs31p_Trs33p COPII fusion
   H2O [cytoplasm] + GTP [cytoplasm] + KLMA 30418 COP coated [cytoplasm] => H+ [cytoplasm] + phosphate [cytoplasm] + GDP [cytoplasm] + KLMA_30418[Golgi] [Golgi]

1743. KLMA 30421 ERAD misfold sec Kar2p complex
   16 H2O[endoplasmic reticulum] + 16 ATP [endoplasmic reticulum] + KLMA_30421 [endoplasmic reticulum] => 16 H+[endoplasmic reticulum] + 16 phosphate [endoplasmic reticulum] + 16 ADP [endoplasmic reticulum] + KLMA_30421_misf [endoplasmic reticulum]

1744. KLMA 30421 cycle accumulation sec acc kar2p complex
   160 H2O[endoplasmic reticulum] + 160 ATP [endoplasmic reticulum] + KLMA_30421_misf2 [endoplasmic reticulum] => 160 H+[endoplasmic reticulum] + 160 phosphate [endoplasmic reticulum] + 160 ADP [endoplasmic reticulum] + KLMA_30421_misfolding_acc [endoplasmic reticulum]

1745. KLMA_30421_COPII_TransM_ERGL1B_sec_Sec12p_Sar1p_Sec23p_Sec24p_Bet1p_Bos1p_complex Pre budding complex forming for soluble proteins
   H2O[endoplasmic reticulum] + GTP [endoplasmic reticulum] + KLMA_30421 [endoplasmic reticulum] => H+[endoplasmic reticulum] + GDP [endoplasmic reticulum] + phosphate [endoplasmic reticulum] + KLMA_30421_COP_coated [endoplasmic reticulum]

1746. KLMA_30421_COPII_common_ERGLA_Sec12p_Sar1p_Sec23p_Sec24p_Erv29p COPII formation
   KLMA_30421_COP_coated [endoplasmic reticulum] => KLMA 30421 COP coated [cytoplasm]

1747. KLMA_30421_COPII_common_ERGLA_Ypt1p_Uso1p_bug1p_Bet3p_Bet5p_Trs20p_Trs23p_Trs31p_Trs33p COPII fusion
   H2O [cytoplasm] + GTP [cytoplasm] + KLMA 30421 COP coated [cytoplasm] => H+ [cytoplasm] + phosphate [cytoplasm] + GDP [cytoplasm] + KLMA_30421[Golgi] [Golgi]

1748. KLMA 30426 ERAD misfold sec Kar2p complex
   14 H2O[endoplasmic reticulum] + 14 ATP [endoplasmic reticulum] + KLMA_30426 [endoplasmic reticulum] => 14 H+[endoplasmic reticulum] + 14 phosphate [endoplasmic reticulum] + 14 ADP [endoplasmic reticulum] + KLMA_30426_misf [endoplasmic reticulum]

1749. KLMA 30426 cycle accumulation sec acc kar2p complex
   140 H2O[endoplasmic reticulum] + 140 ATP [endoplasmic reticulum] + KLMA_30426_misf2 [endoplasmic reticulum] => 140 H+[endoplasmic reticulum] + 140 phosphate [endoplasmic reticulum] + 140 ADP [endoplasmic reticulum] + KLMA_30426_misfolding_acc [endoplasmic reticulum]

1750. KLMA_30426_COPII_TransM_ERGL1B_sec_Sec12p_Sar1p_Sec23p_Sec24p_Bet1p_Bos1p_complex Pre budding complex forming for soluble proteins
   H2O[endoplasmic reticulum] + GTP [endoplasmic reticulum] + KLMA_30426 [endoplasmic reticulum] => H+[endoplasmic reticulum] + GDP [endoplasmic reticulum] + phosphate [endoplasmic reticulum] + KLMA_30426_COP_coated [endoplasmic reticulum]

1751. KLMA_30426_COPII_common_ERGLA_Sec12p_Sar1p_Sec23p_Sec24p_Erv29p COPII formation
   KLMA_30426_COP_coated [endoplasmic reticulum] => KLMA 30426 COP coated [cytoplasm]

1752. KLMA_30426_COPII_common_ERGLA_Ypt1p_Uso1p_bug1p_Bet3p_Bet5p_Trs20p_Trs23p_Trs31p_Trs33p COPII fusion
   H2O [cytoplasm] + GTP [cytoplasm] + KLMA 30426 COP coated [cytoplasm] => H+ [cytoplasm] + phosphate [cytoplasm] + GDP [cytoplasm] + KLMA_30426[Golgi] [Golgi]

1753. KLMA_30430_ERNG_FLI_NG_Cwh41p_complex ER Glycan trimming I
   H2O[endoplasmic reticulum] + KLMA_30430_G3M9 [endoplasmic reticulum] => D-glucose[endoplasmic reticulum] + KLMA_30430_G2M9 [endoplasmic reticulum]

1754. KLMA_30430_ERNG_FLII_NG_Rot2p_complex ER Glycan trimming II
   H2O[endoplasmic reticulum] + KLMA_30430_G2M9 [endoplasmic reticulum] => D-glucose[endoplasmic reticulum] + KLMA_30430_G1M9 [endoplasmic reticulum]

1755. KLMA_30430_ERNG_FLIII_NG_Rot2p_complex ER Glycan trimming III
   H2O[endoplasmic reticulum] + KLMA_30430_G1M9 [endoplasmic reticulum] => D-glucose[endoplasmic reticulum] + KLMA_30430_M9 [endoplasmic reticulum]

1756. KLMA_30430_ERNG_FLIV_NG_Mns1p_complex ER demanosylation I
   H2O[endoplasmic reticulum] + KLMA_30430_M9 [endoplasmic reticulum] => D-mannose [endoplasmic reticulum] + KLMA_30430_M8 [endoplasmic reticulum]

1757. KLMA_30430_M8_COPII_TransM_ERGL1B_sec_Sec12p_Sar1p_Sec23p_Sec24p_Bet1p_Bos1p_complex Pre budding complex forming for soluble proteins
   H2O[endoplasmic reticulum] + GTP [endoplasmic reticulum] + KLMA_30430_M8 [endoplasmic reticulum] => H+[endoplasmic reticulum] + GDP [endoplasmic reticulum] + phosphate [endoplasmic reticulum] + KLMA_30430_M8_COP_coated [endoplasmic reticulum]

1758. KLMA_30430_M8_COPII_common_ERGLA_Sec12p_Sar1p_Sec23p_Sec24p_Erv29p COPII formation
   KLMA_30430_M8_COP_coated [endoplasmic reticulum] => KLMA 30430 M8 COP coated [cytoplasm]

1759. KLMA_30430_M8_COPII_common_ERGLA_Ypt1p_Uso1p_bug1p_Bet3p_Bet5p_Trs20p_Trs23p_Trs31p_Trs33p COPII fusion
   H2O [cytoplasm] + GTP [cytoplasm] + KLMA 30430 M8 COP coated [cytoplasm] => H+ [cytoplasm] + phosphate [cytoplasm] + GDP [cytoplasm] + KLMA 30430 M8[Golgi] [Golgi]

1760. KLMA 30430 M9 ERAD misfold sec Kar2p complex
   8 H2O[endoplasmic reticulum] + 8 ATP [endoplasmic reticulum] + KLMA_30430_M9 [endoplasmic reticulum] => 8 H+[endoplasmic reticulum] + 8 phosphate [endoplasmic reticulum] + 8 ADP [endoplasmic reticulum] + KLMA_30430_M9_misf [endoplasmic reticulum]

1761. KLMA_30430_M9_ER demanosylation_s_ERAD3A_sec_Mns1p_complex
   H2O[endoplasmic reticulum] + KLMA_30430_M9_misf_G1 [endoplasmic reticulum] => D-mannose [endoplasmic reticulum] + KLMA_30430_M9_misf_G2 [endoplasmic reticulum]

1762. KLMA_30430_M9_ERNG_FL_NG_Htm1p_Pdi1P complex ER demanosylation
   H2O[endoplasmic reticulum] + KLMA_30430_M9_misf_G2 [endoplasmic reticulum] => D-mannose [endoplasmic reticulum] + KLMA_30430_M9_misf_G3 [endoplasmic reticulum]

1763. KLMA 30430 M9 cycle accumulation sec acc kar2p complex
   80 H2O[endoplasmic reticulum] + 80 ATP [endoplasmic reticulum] + KLMA_30430_M9_misf2 [endoplasmic reticulum] => 80 H+[endoplasmic reticulum] + 80 phosphate [endoplasmic reticulum] + 80 ADP [endoplasmic reticulum] + KLMA_30430_M9_misfolding_acc [endoplasmic reticulum]

1764. KLMA 30456 OG M1 ERAD misfold sec Kar2p complex
   17 H2O[endoplasmic reticulum] + 17 ATP [endoplasmic reticulum] + KLMA_30456_OG_M1 [endoplasmic reticulum] => 17 H+[endoplasmic reticulum] + 17 phosphate [endoplasmic reticulum] + 17 ADP [endoplasmic reticulum] + KLMA_30456_OG_M1_misf [endoplasmic reticulum]

1765. KLMA 30456 OG M1 cycle accumulation sec acc kar2p complex
   170 H2O[endoplasmic reticulum] + 170 ATP [endoplasmic reticulum] + KLMA_30456_OG_M1_misf2 [endoplasmic reticulum] => 170 H+[endoplasmic reticulum] + 170 phosphate [endoplasmic reticulum] + 170 ADP [endoplasmic reticulum] + KLMA_30456_OG_M1_misfolding_acc [endoplasmic reticulum]

1766. KLMA_30456_OG_M1_COPII_TransM_ERGL1B_sec_Sec12p_Sar1p_Sec23p_Sec24p_Bet1p_Bos1p_complex Pre budding complex forming for soluble proteins
   H2O[endoplasmic reticulum] + GTP [endoplasmic reticulum] + KLMA_30456_OG_M1 [endoplasmic reticulum] => H+[endoplasmic reticulum] + GDP [endoplasmic reticulum] + phosphate [endoplasmic reticulum] + KLMA_30456_OG_M1_COP_coated [endoplasmic reticulum]

1767. KLMA_30456_OG_M1_COPII_common_ERGLA_Sec12p_Sar1p_Sec23p_Sec24p_Erv29p COPII formation
   KLMA_30456_OG_M1_COP_coated [endoplasmic reticulum] => KLMA 30456 OG M1 COP coated [cytoplasm]

1768. KLMA_30456_OG_M1_COPII_common_ERGLA_Ypt1p_Uso1p_bug1p_Bet3p_Bet5p_Trs20p_Trs23p_Trs31p_Trs33p COPII fusion
   H2O [cytoplasm] + GTP [cytoplasm] + KLMA 30456 OG M1 COP coated [cytoplasm] => H+ [cytoplasm] + phosphate [cytoplasm] + GDP [cytoplasm] + KLMA 30456 OG M1[Golgi] [Golgi]

1769. KLMA 30461 ERAD misfold sec Kar2p complex
   11 H2O[endoplasmic reticulum] + 11 ATP [endoplasmic reticulum] + KLMA_30461 [endoplasmic reticulum] => 11 H+[endoplasmic reticulum] + 11 phosphate [endoplasmic reticulum] + 11 ADP [endoplasmic reticulum] + KLMA_30461_misf [endoplasmic reticulum]

1770. KLMA 30461 cycle accumulation sec acc kar2p complex
   110 H2O[endoplasmic reticulum] + 110 ATP [endoplasmic reticulum] + KLMA_30461_misf2 [endoplasmic reticulum] => 110 H+[endoplasmic reticulum] + 110 phosphate [endoplasmic reticulum] + 110 ADP [endoplasmic reticulum] + KLMA_30461_misfolding_acc [endoplasmic reticulum]

1771. KLMA_30461_COPII_TransM_ERGL1B_sec_Sec12p_Sar1p_Sec23p_Sec24p_Bet1p_Bos1p_complex Pre budding complex forming for soluble proteins
   H2O[endoplasmic reticulum] + GTP [endoplasmic reticulum] + KLMA_30461 [endoplasmic reticulum] => H+[endoplasmic reticulum] + GDP [endoplasmic reticulum] + phosphate [endoplasmic reticulum] + KLMA_30461_COP_coated [endoplasmic reticulum]

1772. KLMA_30461_COPII_common_ERGLA_Sec12p_Sar1p_Sec23p_Sec24p_Erv29p COPII formation
   KLMA_30461_COP_coated [endoplasmic reticulum] => KLMA 30461 COP coated [cytoplasm]

1773. KLMA_30461_COPII_common_ERGLA_Ypt1p_Uso1p_bug1p_Bet3p_Bet5p_Trs20p_Trs23p_Trs31p_Trs33p COPII fusion
   H2O [cytoplasm] + GTP [cytoplasm] + KLMA 30461 COP coated [cytoplasm] => H+ [cytoplasm] + phosphate [cytoplasm] + GDP [cytoplasm] + KLMA_30461[Golgi] [Golgi]

1774. KLMA 30468 ERAD misfold sec Kar2p complex
   11 H2O[endoplasmic reticulum] + 11 ATP [endoplasmic reticulum] + KLMA_30468 [endoplasmic reticulum] => 11 H+[endoplasmic reticulum] + 11 phosphate [endoplasmic reticulum] + 11 ADP [endoplasmic reticulum] + KLMA_30468_misf [endoplasmic reticulum]

1775. KLMA 30468 cycle accumulation sec acc kar2p complex
   110 H2O[endoplasmic reticulum] + 110 ATP [endoplasmic reticulum] + KLMA_30468_misf2 [endoplasmic reticulum] => 110 H+[endoplasmic reticulum] + 110 phosphate [endoplasmic reticulum] + 110 ADP [endoplasmic reticulum] + KLMA_30468_misfolding_acc [endoplasmic reticulum]

1776. KLMA_30468_COPII_TransM_ERGL1B_sec_Sec12p_Sar1p_Sec23p_Sec24p_Bet1p_Bos1p_complex Pre budding complex forming for soluble proteins
   H2O[endoplasmic reticulum] + GTP [endoplasmic reticulum] + KLMA_30468 [endoplasmic reticulum] => H+[endoplasmic reticulum] + GDP [endoplasmic reticulum] + phosphate [endoplasmic reticulum] + KLMA_30468_COP_coated [endoplasmic reticulum]

1777. KLMA_30468_COPII_common_ERGLA_Sec12p_Sar1p_Sec23p_Sec24p_Erv29p COPII formation
   KLMA_30468_COP_coated [endoplasmic reticulum] => KLMA 30468 COP coated [cytoplasm]

1778. KLMA_30468_COPII_common_ERGLA_Ypt1p_Uso1p_bug1p_Bet3p_Bet5p_Trs20p_Trs23p_Trs31p_Trs33p COPII fusion
   H2O [cytoplasm] + GTP [cytoplasm] + KLMA 30468 COP coated [cytoplasm] => H+ [cytoplasm] + phosphate [cytoplasm] + GDP [cytoplasm] + KLMA_30468[Golgi] [Golgi]

1779. KLMA 30480 ERAD misfold sec Kar2p complex
   11 H2O[endoplasmic reticulum] + 11 ATP [endoplasmic reticulum] + KLMA_30480 [endoplasmic reticulum] => 11 H+[endoplasmic reticulum] + 11 phosphate [endoplasmic reticulum] + 11 ADP [endoplasmic reticulum] + KLMA_30480_misf [endoplasmic reticulum]

1780. KLMA 30480 cycle accumulation sec acc kar2p complex
   110 H2O[endoplasmic reticulum] + 110 ATP [endoplasmic reticulum] + KLMA_30480_misf2 [endoplasmic reticulum] => 110 H+[endoplasmic reticulum] + 110 phosphate [endoplasmic reticulum] + 110 ADP [endoplasmic reticulum] + KLMA_30480_misfolding_acc [endoplasmic reticulum]

1781. KLMA_30480_s_COPII_normal_ERGL1A_sec_Sec12p_Sar1p_Sec23p_Sec24p_Erv29p_Bet1p_Bos1p_complex Pre budding complex forming for soluble proteins
   H2O[endoplasmic reticulum] + GTP [endoplasmic reticulum] + KLMA_30480 [endoplasmic reticulum] => H+[endoplasmic reticulum] + GDP [endoplasmic reticulum] + phosphate [endoplasmic reticulum] + KLMA_30480_COP_coated [endoplasmic reticulum]

1782. KLMA_30480_COPII_common_ERGLA_Sec12p_Sar1p_Sec23p_Sec24p_Erv29p COPII formation
   KLMA_30480_COP_coated [endoplasmic reticulum] => KLMA 30480 COP coated [cytoplasm]

1783. KLMA_30480_COPII_common_ERGLA_Ypt1p_Uso1p_bug1p_Bet3p_Bet5p_Trs20p_Trs23p_Trs31p_Trs33p COPII fusion
   H2O [cytoplasm] + GTP [cytoplasm] + KLMA 30480 COP coated [cytoplasm] => H+ [cytoplasm] + phosphate [cytoplasm] + GDP [cytoplasm] + KLMA_30480[Golgi] [Golgi]

1784. KLMA_30485_GPI_removal of the unsaturated acyl chain at the sn-2 position of diacylglycerol to form lyso-GPI_Per1p
   H2O[endoplasmic reticulum] + KLMA_30485_GPI_G2 [endoplasmic reticulum] => oleate [endoplasmic reticulum] + KLMA_30485_GPI_G3 [endoplasmic reticulum]

1785. KLMA_30485_GPI_C26 saturated acyl chain is transferred to the sn-2 position_Gup1p
   hexacosanoyl-CoA [endoplasmic reticulum] + KLMA_30485_GPI_G3 [endoplasmic reticulum] => H+[endoplasmic reticulum] + coenzyme A[endoplasmic reticulum] + KLMA_30485_GPI_G4 [endoplasmic reticulum]

1786. KLMA_30485_GPI_the lipid moiety is further changed to ceramide consisting of PHS with a hydroxy-C26 fatty acid_Cwh43p_Gpi7p_Mcd4p_complex
   ceramide-3(C26) [endoplasmic reticulum] + KLMA_30485_GPI_G4 [endoplasmic reticulum] => 1,2-diacyl-sn-glycerol[endoplasmic reticulum] + KLMA_30485_GPI_G5 [endoplasmic reticulum]

1787. KLMA_30485_GPI_removes a PEtN on the second mannose_Ted1p
   H2O[endoplasmic reticulum] + KLMA_30485_GPI_G5 [endoplasmic reticulum] => O-phosphoethanolamine [endoplasmic reticulum] + KLMA_30485_GPI_G6 [endoplasmic reticulum]

1788. KLMA_30485_GPI_G6_OG_M1_M9_ER demanosylation_s_ERAD3A_sec_Mns1p_complex
   3 H2O[endoplasmic reticulum] + KLMA_30485_GPI_G6_OG_M1_M9_misf_G1 [endoplasmic reticulum] => 3 D-mannose [endoplasmic reticulum] + KLMA_30485_GPI_G6_OG_M1_M9_misf_G2 [endoplasmic reticulum]

1789. KLMA_30485_GPI_G6_OG_M1_M9_ERNG_FL_NG_Htm1p_Pdi1P complex ER demanosylation
   3 H2O[endoplasmic reticulum] + KLMA_30485_GPI_G6_OG_M1_M9_misf_G2 [endoplasmic reticulum] => 3 D-mannose [endoplasmic reticulum] + KLMA_30485_GPI_G6_OG_M1_M9_misf_G3 [endoplasmic reticulum]

1790. KLMA 30485 GPI G6 OG M1 M9 GPImisfoldII
   H2O[endoplasmic reticulum] + KLMA_30485_GPI_G6_OG_M1_M9_misf_G3 [endoplasmic reticulum] => 6-O-2-O-alpha-D-mannosyl-(1-2)-{alpha-D-mannosyl-2-O-((2-aminoethyl)phosphoryl)-(1-2)-alpha-D-mannosyl-(1-6)-2-O-((2-aminoethyl)phosphoryl)-alpha-D-mannosyl-(1-4)-alpha-D-glucosaminyl}-O-inositol-P-ceramide C (C26) [endoplasmic reticulum] + KLMA_30485_GPI_G6_OG_M1_M9_misf_G4 [endoplasmic reticulum]

1791. KLMA_80235_GPI_GPI transfer using sugar and lipid dispatched from misfolded GPI protein_GPIR_complex
   6-O-2-O-alpha-D-mannosyl-(1-2)-{alpha-D-mannosyl-2-O-((2-aminoethyl)phosphoryl)-(1-2)-alpha-D-mannosyl-(1-6)-2-O-((2-aminoethyl)phosphoryl)-alpha-D-mannosyl-(1-4)-alpha-D-glucosaminyl}-O-inositol-P-ceramide C (C26) [endoplasmic reticulum] + KLMA_80235 [endoplasmic reticulum] => H2O[endoplasmic reticulum] + KLMA_80235_GPI_G6 [endoplasmic reticulum]

1792. KLMA 80235 GPI G6 ERAD misfold sec Kar2p complex
   7 H2O[endoplasmic reticulum] + 7 ATP [endoplasmic reticulum] + KLMA_80235_GPI_G6 [endoplasmic reticulum] => 7 H+[endoplasmic reticulum] + 7 phosphate [endoplasmic reticulum] + 7 ADP [endoplasmic reticulum] + KLMA_80235_GPI_G6_misf [endoplasmic reticulum]

1793. KLMA_80235_GPI_G6_COPII_GPI_ERGL1C_sec_Sec12p_Sar1p_Sec23p_Sec24p_Emp24p_Erp1p_Erp2p_Erv25p_Bos1p_Bet1p_complex Pre budding complex forming for GPI-anchored proteins
   H2O[endoplasmic reticulum] + GTP [endoplasmic reticulum] + KLMA_80235_GPI_G6 [endoplasmic reticulum] => H+[endoplasmic reticulum] + GDP [endoplasmic reticulum] + phosphate [endoplasmic reticulum] + KLMA_80235_GPI_G6_GPI_G1_COP [endoplasmic reticulum]

1794. KLMA_80235_GPI_G6_COPII_GPI_ERGLB_Sec13p_Sec31p_Sec16p_Sed4p_Sec5p_Sec17p COPII formation
   KLMA_80235_GPI_G6_GPI_G1_COP [endoplasmic reticulum] => KLMA 80235 GPI G6 GPI G2 COP [cytoplasm]

1795. KLMA_80235_GPI_G6_COPII_GPI_ERGLB_Ypt1p_Uso1p_bug1p_Bet3p_Bet5p_Trs20p_Trs23p_Trs31p_Trs33p COPII fusion
   H2O [cytoplasm] + GTP [cytoplasm] + KLMA 80235 GPI G6 GPI G2 COP [cytoplasm] => H+ [cytoplasm] + phosphate [cytoplasm] + GDP [cytoplasm] + KLMA 80235 GPI G6[Golgi] [Golgi]

Subsystem: Transport